Cardiolipin Biosynthesis CL(i-12:0/i-18:0/i-21:0/a-17:0)[rac] (PW481282)

Organism: Homo sapiens
Category: Metabolic

Description
Cardiolipin (CL) is an important component of the inner mitochondrial membrane where it constitutes about 20% of the total lipid composition. It is essential for the optimal function of numerous enzymes that are involved in mitochondrial energy metabolism (Wikipedia). Cardiolipin biosynthesis occurs mainly in the mitochondria, but there also exists an alternative synthesis route for CDP-diacylglycerol that takes place in the endoplasmic reticulum. This second route may supplement this pathway. All membrane-localized enzymes are coloured dark green in the image. First, dihydroxyacetone phosphate (or glycerone phosphate) from glycolysis is used by the cytosolic enzyme glycerol-3-phosphate dehydrogenase [NAD(+)] to synthesize sn-glycerol 3-phosphate. Second, the mitochondrial outer membrane enzyme glycerol-3-phosphate acyltransferase esterifies an acyl-group to the sn-1 position of sn-glycerol 3-phosphate to form 1-acyl-sn-glycerol 3-phosphate (lysophosphatidic acid or LPA). Third, the enzyme 1-acyl-sn-glycerol-3-phosphate acyltransferase converts LPA into phosphatidic acid (PA or 1,2-diacyl-sn-glycerol 3-phosphate) by esterifying an acyl-group to the sn-2 position of the glycerol backbone. PA is then transferred to the inner mitochondrial membrane to continue cardiolipin synthesis. Fourth, magnesium-dependent phosphatidate cytidylyltransferase catalyzes the conversion of PA into CDP-diacylglycerol. Fifth, CDP-diacylglycerol--glycerol-3-phosphate 3-phosphatidyltransferase synthesizes phosphatidylglycerophosphate (PGP). Sixth, phosphatidylglycerophosphatase and protein-tyrosine phosphatase dephosphorylates PGP to form phosphatidylglycerol (PG). Last, cardiolipin synthase catalyzes the synthesis of cardiolipin by transferring a phosphatidyl group from a second CDP-diacylglycerol to PG. It requires a divalent metal cation cofactor.

Proteins
Glycerol-3-phosphate dehydrogenase [NAD(+)], cytoplasmic (GPD1, P21695); 1-Acyl-sn-glycerol-3-phosphate acyltransferase epsilon (AGPAT5, Q9NUQ2); Phosphatidate cytidylyltransferase 2 (CDS2, O95674); CDP-diacylglycerol--glycerol-3-phosphate 3-phosphatidyltransferase, mitochondrial (PGS1, Q32NB8); Phosphatidylglycerophosphatase and protein-tyrosine phosphatase 1 (PTPMT1, Q8WUK0); Cardiolipin synthase (CRLS1, Q9UJA2); Glycerol-3-phosphate acyltransferase

Genes in the diagram
GPAM

Metabolites
CDP-DG(i-12:0/i-18:0); CDP-DG(i-21:0/a-17:0); Coenzyme A; Cytidine monophosphate; Cytidine triphosphate; Dihydroxyacetone phosphate; Glycerol 3-phosphate; Hydrogen Ion; Isododecanoyl-CoA; Isooctadecanoyl-CoA; LysoPA(i-12:0/0:0); NAD; NADH; PA(i-12:0/i-18:0); PG(16:0/16:0); PGP(i-12:0/i-18:0); Phosphate; Pyrophosphate; Water

Reactions among these elements
1. Dihydroxyacetone phosphate + NADH => Glycerol 3-phosphate + NAD; enzyme: Glycerol-3-phosphate dehydrogenase [NAD(+)], cytoplasmic (GPD1)
2. Isododecanoyl-CoA + Glycerol 3-phosphate => Coenzyme A + LysoPA(i-12:0/0:0); enzyme: Glycerol-3-phosphate acyltransferase (GPAM)
3. LysoPA(i-12:0/0:0) + Isooctadecanoyl-CoA => PA(i-12:0/i-18:0) + Coenzyme A; enzyme: 1-Acyl-sn-glycerol-3-phosphate acyltransferase epsilon (AGPAT5)
4. Cytidine triphosphate + PA(i-12:0/i-18:0) => Pyrophosphate + CDP-DG(i-12:0/i-18:0); enzyme: Phosphatidate cytidylyltransferase 2 (CDS2)
5. CDP-DG(i-12:0/i-18:0) + Glycerol 3-phosphate => PGP(i-12:0/i-18:0) + Cytidine monophosphate; enzyme: CDP-diacylglycerol--glycerol-3-phosphate 3-phosphatidyltransferase, mitochondrial (PGS1)

References
PMID 16678169, PMID 21173190, PMID 22409430